Tryptophan synthesis in Rhizobium johnstonii 3841
Subsystem of Rhizobium_leguminosarum_bv._viciae_3841_SEED_model (yw595/SEED), a genome-scale metabolic model of Rhizobium johnstonii 3841. It holds 9 reactions and 7 genes.

- L-Glutamine + Chorismate => Pyruvate + L-Glutamate + H+ + Anthranilate in the cytosol. Chorismate pyruvate-lyase (amino-accepting) (EC 4.1.3.27), encoded by peg.3636.
- Anthranilate + PRPP => PPi + N-5-phosphoribosyl-anthranilate in the cytosol. N-(5-Phospho-D-ribosyl)anthranilate:pyrophosphate (EC 2.4.2.18), encoded by peg.2577.
- N-5-phosphoribosyl-anthranilate <=> 1-(2-carboxyphenylamino)-1-deoxyribulose 5-phosphate in the cytosol. N-(5-Phospho-beta-D-ribosyl)anthranilate ketol-isomerase (EC 5.3.1.24), encoded by peg.32.
- H+ + 1-(2-carboxyphenylamino)-1-deoxyribulose 5-phosphate => H2O + CO2 + Indoleglycerol phosphate in the cytosol. 1-(2-Carboxyphenylamino)-1-deoxy-D-ribulose-5-phosphate (EC 4.1.1.48), encoded by peg.2578.
- Indoleglycerol phosphate <=> Glyceraldehyde3-phosphate + indol in the cytosol. (1S,2R)-1-C-(indol-3-yl)glycerol 3-phosphate (EC 4.2.1.20), encoded by peg.33 and peg.34.
- L-Serine + Indoleglycerol phosphate <=> H2O + L-Tryptophan + Glyceraldehyde3-phosphate in the cytosol. L-Serine hydro-lyase (adding indoleglycerol-phosphate) (EC 4.2.1.20), encoded by peg.33 and peg.34.
- L-Serine + indol <=> H2O + L-Tryptophan in the cytosol. L-Serine hydro-lyase (adding indoleglycerol-phosphate) (EC 4.2.1.122, 4.2.1.20), encoded by peg.33 and peg.34.
- phosphoribosylformiminoaicar-phosphate <=> phosphoribulosylformimino-AICAR-phosphate in the cytosol. N-(5'-Phospho-D-ribosylformimino)-5-amino-1- (EC 5.3.1.16), encoded by peg.55.
- NH3 + Chorismate => H2O + Pyruvate + H+ + Anthranilate in the cytosol. Chorismate pyruvate-lyase (amino-accepting) (EC 4.1.3.27), encoded by peg.3636.